Sulfur metabolism in Pelagerythrobacter marensis
Subsystem of KBase model GCF_001028625.1, a genome-scale metabolic model of Pelagerythrobacter marensis. It holds 3 reactions and 2 genes.
The model file names no subsystems; reactions are grouped by the subsystem or pathway that their identifiers have in BiGG, VMH, KEGG or MetaCyc, so a group may be only a fragment of its pathway.

reaction | equation | compartment | EC | gene rule | PMID
AMP,sulfite:thioredoxin-disulfide oxidoreductase(adenosine-5'-phosphosulfate-forming) | APS + trdrd → AMP + H+ + Sulfite + trdox | cytosol | 1.8.4.10 | AM2010_RS02260 | -
hydrogen-sulfide:NADP+ oxidoreductase | 3 H2O + 3 NADP + H2S ⇌ 3 NADPH + 3 H+ + Sulfite | cytosol | 1.8.1.2, 1.8.2.2 | AM2010_RS02270 | -
adenosine 3',5'-bisphosphate,sulfite:oxidized-thioredoxin oxidoreductase (3'-phosphoadenosine-5'-phosphosulfate -forming) | 3-phosphoadenylylsulfate + trdrd → Adenosine 3-5-bisphosphate + H+ + Sulfite + trdox | cytosol | 1.8.4.8 | AM2010_RS02260 | -

Genes: AM2010_RS02260, AM2010_RS02270